Path2Models BMID000000141310: D-Alanine metabolism
Organism: Propionibacterium acnes (strain KPA171202 / DSM 16379)
2 reactions and 7 genes.
The model assigns no subsystems; reactions are grouped by the KEGG pathway of their KEGG reaction, so a group may be only a fragment of its pathway. Arrows are two-way because the pipeline did not curate directions.

reaction | equation | compartment | EC | gene rule | PMID
MNXR614_i: D-alanine:D-alanine ligase (ADP-forming) | H(+) + D-alanyl-D-alanine + ADP + phosphate <=> 2 D-alanine zwitterion + ATP | intracellular | 6.3.2.4 | PPA1359 or PPA2338 or MetaCyc_GHO9_1380_MONOMER or MetaCyc_GHO9_2348_MONOMER | -
MNXR626_i: alanine racemase | D-alanine zwitterion <=> L-alanine zwitterion | intracellular | 5.1.1.1 | PPA2285 or MetaCyc_GHO9_2361_MONOMER or MetaCyc_GHO9_2296_MONOMER | -

Genes: PPA1359, PPA2338, MetaCyc_GHO9_1380_MONOMER, MetaCyc_GHO9_2348_MONOMER, PPA2285, MetaCyc_GHO9_2361_MONOMER, MetaCyc_GHO9_2296_MONOMER